Pathway: Cobalamin transport and metabolism - Corynebacterium diphtheriae BH8
KEGG pathway cdb04980
Organism: Corynebacterium diphtheriae BH8 (Prokaryotes > Bacteria > Actinomycetota > Corynebacterium)
Genes are placed on KEGG's reference pathway by orthology. The organism may not use every step.
Class: Organismal Systems > Digestive system

## Interactions and regulation (reference wiring, genes placed by orthology)
CDBH8_1852 [MMAB] activates Cob(II)alamin by binding.
Cobamide coenzyme activates sbm/CDBH8_1252 [MUT].
Cobamide coenzyme binds CDBH8_1250 [MMAA].
CDBH8_1250 [MMAA] binds sbm/CDBH8_1252 [MUT].

## Genes
CDBH8_1852: hypothetical protein [K00798; EC 2.5.1.17]
CDBH8_1250: arginine/ornithine transport system ATPase [K07588; EC 3.6.5.-]
sbm (CDBH8_1251): methylmalonyl-CoA mutase [K01847; EC 5.4.99.2]
CDBH8_1252: putative methylmalonyl-CoA mutase small subunit [K01847; EC 5.4.99.2]
metH (CDBH8_1237): 5-methyltetrahydrofolate-homocysteinemethyltransferase [K00548; EC 2.1.1.13]
